One subsystem of Path2Models BMID000000142588, a genome-scale metabolic model of Terriglobus roseus (strain DSM 18391 / NRRL B-41598 / KBS 63): 8 reactions and 9 genes.
The model assigns no subsystems; reactions are grouped by the KEGG pathway of their KEGG reaction, so a group may be only a fragment of its pathway. Arrows are two-way because the pipeline did not curate directions.

- 3-oxopropanoate + L-glutamate <=> beta-alanine zwitterion + 2-oxoglutarate in the intracellular. beta-alanine:2-oxoglutarate aminotransferase (EC 2.6.1.19, 2.6.1.55), encoded by Terro_4341. KEGG R00908.
- 3-oxopropanoate + L-alanine zwitterion <=> beta-alanine zwitterion + pyruvate in the intracellular. L-Alanine:3-oxopropanoate aminotransferase (EC 2.6.1.18), encoded by Terro_4341. KEGG R00907.
- H(+) + malonyl-CoA(5-) + ADP + phosphate <=> acetyl-CoA(4-) + ATP + bicarbonate in the intracellular. Acetyl-CoA:carbon-dioxide ligase (ADP-forming) (EC 6.4.1.2), encoded by Terro_1740 or Terro_1741 or Terro_1946 or Terro_4389. KEGG R00742.
- H(+) + AMP + propionyl-CoA(4-) <=> CoA + propanoyl-AMP(1-) in the intracellular. Propionyladenylate:CoA propionyltransferase (EC 6.2.1.1, 6.2.1.17), encoded by Terro_3465. KEGG R00926.
- H(+) + ATP + propionate <=> diphosphate(3-) + propanoyl-AMP(1-) in the intracellular. ATP:propanoate adenylyltransferase (EC 2.8.3.1, 6.2.1.1, 6.2.1.17), encoded by Terro_3465. KEGG R01354.
- ATP + propionate <=> propanoyl phosphate + ADP in the intracellular. ATP:propanoate phosphotransferase (EC 2.7.2.1, 2.7.2.15), encoded by Terro_3746. KEGG R01353.
- ADP + phosphate + succinyl-CoA(5-) <=> CoA + succinate(2-) + ATP in the intracellular. Succinate:CoA ligase (ADP-forming) (EC 6.2.1.4, 6.2.1.5), encoded by Terro_0792 or Terro_0793. KEGG R00405.
- H(+) + CoA + succinate(2-) + GTP <=> GDP(2-) + phosphate + succinyl-CoA(5-) in the intracellular. Succinate:CoA ligase (GDP-forming) (EC 6.2.1.4), encoded by Terro_0792 or Terro_0793. KEGG R00432.

Subsystem: Propanoate metabolism